Mergem of Model Exported from COBRA Toolbox translated to bigg (mergem v1.1.0) (felipeg210303/GEMcompare), a genome-scale metabolic model of an organism or community that the file does not name: subsystems with one or two reactions
The model file names no subsystems; reactions are grouped by the subsystem or pathway that their identifiers have in BiGG, VMH, KEGG or MetaCyc, so a group may be only a fragment of its pathway.

Transport, mitochondria
- H+ [extracellular space] + Urate [extracellular space] => H+ [cytoplasm] + Urate [cytoplasm]. Urate permease, no gene assigned.
- L-Malate [extracellular space] + Sodium [extracellular space] => L-Malate [cytoplasm] + Sodium [cytoplasm]. Namalate symporter, no gene assigned.

Amino acid metabolism: Aminoacyl-tRNA biosynthesis
- ATP + L-Glutamine + TRNA(Gln) => AMP + L-Glutaminyl-tRNA(Gln) + Diphosphate in the cytoplasm. Glutaminyl-tRNA synthetase, no gene assigned.
- ATP + L-Leucine + TRNA(Leu) => AMP + L-Leucyl-tRNA(Leu) + Diphosphate in the cytoplasm. Leucyl-tRNA synthetase, no gene assigned.

Glutamate metabolism
- 2-Oxoglutarate + 2 Reduced ferredoxin + L-Glutamine + 2 H+ => 2 Oxidized ferredoxin + 2 L-Glutamate in the cytoplasm. Glutamate synthase (ferredoxin) (EC 1.4.7.1), no gene assigned.

Other Amino Acid Metabolism
- Choline + NAD+ => Betaine aldehyde + H+ + NADH in the cytoplasm. Choline dehydrogenase (EC 1.1.1, 1.1.1.1), no gene assigned.

Central Metabolism
- 3-Hydroxypropanal + H+ + NADH <=> 1,3-Propanediol + NAD+ in the cytoplasm. 1,3-propanediol dehydrogenase (EC 1.1.1.202), no gene assigned.

2PG transport
- D-Glycerate 2-phosphate [extracellular space] + H+ [extracellular space] <=> D-Glycerate 2-phosphate [cytoplasm] + H+ [cytoplasm]. D Glycerate 2 phosphate transport inout via proton symport, encoded by GAP.

Transport, eyespot
- Acetate [extracellular space] + H+ [extracellular space] <=> Acetate [cytoplasm] + H+ [cytoplasm]. Acetate reversible transport via proton symport, encoded by 495.

Biomass and maintenance functions
- ATP + H2O => ADP + H+ + Phosphate in the cytoplasm. ATP maintenance requirement (EC 3.6.1.15, 3.6.1.3, 3.6.1.5), encoded by SPONT.

Biosynthesis of steroids: Terpenoid backbone synthesis
- Farnesyl diphosphate + Isopentenyl diphosphate => Geranylgeranyl diphosphate + Diphosphate in the cytoplasm. Farnesyltranstransferase, no gene assigned.

Transport, Golgi Apparatus
- H2O [extracellular space] <=> H2O [cytoplasm]. H2O transport via diffusion, encoded by GAP.

Quinone Biosynthesis
- Isopentenyl diphosphate + All trans Pentaprenyl diphosphate => All trans Hexaprenyl diphosphate + Diphosphate in the cytoplasm. Trans pentaprenyltranstransferase (EC 2.5.1.-), encoded by GAP.

D-Alanine metabolism
- D-Alanine => in the extracellular space. D-Alanine exchange, encoded by EX.
- D-Alanine + H2O + O2 => Hydrogen peroxide + Ammonium + Pyruvate in the cytoplasm. D amino acid oxidase (EC 1.4.3.19, 1.4.3.3), no gene assigned.

SOB reactions
- Butyrate (n-C4:0) => in the extracellular space. Butyrate (n-C4:0) exchange, encoded by EX.

Transport, cytosol
- Formate => in the extracellular space. Formate exchange, encoded by EX.

Intracellular source/sink
- L-Malate => in the extracellular space. L-Malate exchange, encoded by EX.
- L-Proline => in the extracellular space. L-Proline exchange, encoded by EX.

Butanoate metabolism
- (S)-2-Acetolactate + Thiamine diphosphate <=> Hydroxy ethyl Thiamin diphosphate + Pyruvate in the cytoplasm. Acetolactate synthase small subunit (EC 2.2.1.6);Acetolactate synthase large subunit (EC 2.2.1.6)(BSU28310);Acetolactate synthas... <Preview truncated at 128 characters>, no gene assigned.
- H2O + NAD+ + Succinic semialdehyde => 2 H+ + NADH + Succinate in the cytoplasm. Succinate-semialdehyde dehydrogenase (NAD) (EC 1.2.1.16, 1.2.1.24), no gene assigned.

fatty acid elongation -- saturated
- 3-Oxoacyl-[acyl-carrierprotein] + H+ + NADPH => (3R)-3-Hydroxyacyl-[acyl-carrier protein] + NADP+ in the cytoplasm. (3R)-3-hydroxyacyl-[acyl-carrier-protein]:NADP+oxidoreductase, no gene assigned.

Biotin metabolism
- H+ + NADPH + 3-Ketopimeloyl-ACP methyl ester <=> 3-Hydroxypimeloyl-ACP methyl ester + NADP+ in the cytoplasm. 3-hydroxypimeloyl-[acp]-methyl-ester:NADP+oxidoreductase, no gene assigned.

TETRAHYDROBIOPTERIN METABOLISM
- 2,5-Diaminopyrimidine nucleoside triphosphate => 2,5-Diamino-6-(5-triphosphoryl-3,4-trihydroxy-2-oxopentyl)-amino-4-oxopyrimidine in the cytoplasm. GTP cyclohydrolase I (EC 3.5.4.16) type 1;GTP cyclohydrolase I (EC 3.5.4.16) type 2(BSU03340), no gene assigned.

heterolactic fermentation
- 6-Phospho-D-gluconate + NAD+ => CO2 + H+ + NADH + D-Ribulose 5-phosphate in the cytoplasm. 6-phospho-D-gluconate:NAD+2-oxidoreductase(decarboxylating), no gene assigned.

Energy Production and Conversion
- H2O + Salicin 6-phosphate => 2 Hydroxymethyl phenol + Beta D glucose 6 phosphate in the cytoplasm. 6-phospho-beta-glucosidase (EC 3.2.1.86), no gene assigned.
- Acetyl phosphate + H2O => Acetate + 2 H+ + Phosphate in the cytoplasm. Acylphosphate phosphohydrolase (EC 3.6.1.7), putative, no gene assigned.

Selenoamino acid metabolism
- Adenylylselenate + ATP <=> 3-Phosphoadenylylselenate + ADP in the cytoplasm. ATP:adenylylsulfate3-phosphotransferase (EC 2.7.1.25), no gene assigned.

Sphingolipid metabolism
- beta-D-Galactosyl-1,4-beta-D-glucosylceramide|Lactosylceramide|Gal-beta1->4Glc-beta1->1Cer|LacCer|Lactosyl-N-acylsphingosine|D-.... <Preview truncated at 128 characters> + H2O => D-Galactose + Glucosylceramide in the cytoplasm. beta-D-Galactosyl-1,4-beta-D-glucosylceramidegalactohydrolase, no gene assigned.

Aminobenzoate degradation
- 4-Hydroxybenzoate|Hydroxybenzoic acid|4-Hydroxybenzoic acid|Hydroxybenzenecarboxylic acid => CO2 + Phenol in the cytoplasm. 4-hydroxybenzoatecarboxy-lyase(phenol-forming), no gene assigned.
- Benzamide + H2O => Benzoate + Ammonium in the cytoplasm. Aliphatic amidase amiE (EC 3.5.1.4), no gene assigned.

Fatty acid elongation
- Acetyl-CoA + 20 H+ + 7 Malonyl CoA + 14 NADPH => 7 CO2 + 8 CoA + 6 H2O + Hexadecanoate (n-C16:0) + 14 NADP+ in the cytoplasm. B-ketoacyl synthetase (palmitate, n-C16:0) (EC 2.3.1.41, 2.3.1.85), no gene assigned.

superpathway of phospholipid biosynthesis I (bacteria)
- Glycerol 3-phosphate + Stearoyl-CoA (n-C18:0CoA) => 1-octadecanoyl-sn-glycerol 3-phosphate + CoA in the cytoplasm. Phosphate:acyl-ACP acyltransferase PlsX;Acyl-phosphate:glycerol-3-phosphate O-acyltransferase PlsY(BSU18070) (EC 2.3.1.15), no gene assigned.

Pentose and glucuronate interconversions
- ATP + L-Xylose => ADP + L-Xylulose 1-phosphate in the cytoplasm. Rhamnulokinase (EC 2.7.1.5), no gene assigned.

Amino sugar and nucleotide sugar metabolism
- UDP-D-glucuronate <=> UDP-L-iduronate in the cytoplasm. UDP-glucuronate 5-epimerase (EC 5.1.3.12), no gene assigned.
- H+ + NADH + UDP-N-acetyl-3-O-(1-carboxyvinyl)-D-glucosamine => NAD+ + UDP-N-acetylmuramate in the cytoplasm. UDP-N-acetylmuramate:NADP+oxidoreductase, no gene assigned.

Methane metabolism
- H2O + (2R)-O-Phospho-3-sulfolactate|(2R)-Phosphosulfolactate => (2R)-3-Sulfolactate + H+ + Phosphate in the cytoplasm. Probable 2-phosphosulfolactate phosphatase (EC 3.1.3.71), no gene assigned.
- D-arabino-3-Hexulose 6-phosphate|D-arabino-6-Phospho-hex-3-ulose => D-Fructose 6-phosphate in the cytoplasm. 6-phospho-3-hexuloisomerase, no gene assigned.

Glycolysis/Gluconeogenesis/Entner-Doudoroff pathway
- ADP + H+ + Phosphoenolpyruvate => ATP + Pyruvate in the cytoplasm. Pyruvate kinase (EC 2.7.1.40), no gene assigned.
- D-Glucose 6-phosphate <=> D-Fructose 6-phosphate in the cytoplasm. Glucose-6-phosphate isomerase (EC 5.3.1.9), no gene assigned.

Pyrimidine metabolism
- DUTP + Uridine => DUDP + UMP in the cytoplasm. Uridine kinase (EC 2.7.1.48) [C1], no gene assigned.
- ATP + Deoxyuridine => ADP + DUMP + H+ in the cytoplasm. Deoxyuridine kinase (ATP:Deoxyuridine) (EC 2.7.1.145, 2.7.1.21), no gene assigned.

Biosynthesis of steroids: Ubiquinone/Terpenoid-quinone biosynthesis
- 2-Succinyl-6-hydroxy-2,4-cyclohexadiene-1-carboxylate => H2O + O-Succinylbenzoate in the cytoplasm. O-succinylbenzoate-CoA synthase (EC 4.2.1.113), no gene assigned.

ROS Detoxification
- 2 Hydrogen peroxide => 2 H2O + O2 in the cytoplasm. Catalase (EC 1.11.1.21, 1.11.1.6), no gene assigned.

Heme Biosynthesis
- Fe2+ + Protoporphyrin => H+ + Protoheme in the cytoplasm. Heme B synthesis reaction (EC 4.99.1.1), no gene assigned.

Murein Recycling
- D-Alanyl-D-alanine + H2O => 2 D-Alanine in the extracellular space. D alanyl aminopeptidase (EC 3.4.13.22), no gene assigned.
- L-alanine-D-glutamate <=> L-alanine-L-glutamate in the cytoplasm. L-alanine-DL-glutamate epimerase (EC 5.1.1.20), no gene assigned.

Carotenoid biosynthesis
- Prephytoene diphosphate => 15-cis-Phytoene + Diphosphate in the cytoplasm. Phytoene synthase (EC 2.5.1.32), no gene assigned.

Teichoic acid biosynthesis
- All trans Hexaprenyl diphosphate + Isopentenyl diphosphate => All-trans-Heptaprenyl diphosphate + Diphosphate in the cytoplasm. Trans-hexaprenyltranstransferase (EC 2.5.1.-), no gene assigned.

Purine metabolism (De novo)
- ATP + 2-(Formamido)-N1-(5-phospho-D-ribosyl)acetamidine => ADP + 5-amino-1-(5-phospho-D-ribosyl)imidazole + H+ + Phosphate in the cytoplasm. Phosphoribosylaminoimidazole synthetase (EC 6.3.3.1), no gene assigned.

Folate biosynthesis
- S-Adenosyl-L-methionine + GTP + Reducedacceptor => (8S)-3,8-cyclo-7,8-dihydroguanosine 5-triphosphate + Acceptor + 5-Deoxyadenosine + L-Methionine in the cytoplasm. GTP3,8-cyclase[(8S)-3,8-cyclo-7,8-dihydroguanosine5-triphosphate-forming], no gene assigned.

siderophore biosynthesis
- Isochorismate => Pyruvate + Salicylate in the cytoplasm. Spore photoproduct lyase (EC 4.1.99.-) (EC 4.2.99.21), no gene assigned.

Naphthalene degradation
- 2-Methylnaphthalene|beta-Methylnaphthalene + Fumarate => Naphthyl-2-methyl-succinic acid in the cytoplasm. Spore photoproduct lyase (EC 4.1.99.-), no gene assigned.

Propanoate metabolism
- Phosphate + Propanoyl-CoA <=> CoA + Propanoyl phosphate in the cytoplasm. Phosphate acetyltransferase (EC 2.3.1.222, 2.3.1.8), no gene assigned.

TCA cycle;Carbon fixation;CO2 fixation
- L-Malate + NAD+ <=> H+ + NADH + Oxaloacetate in the cytoplasm. Malate dehydrogenase (EC 1.1.1.299, 1.1.1.37), no gene assigned.

Citric Acid Cycle
- Isocitrate + NADP+ <=> 2-Oxoglutarate + CO2 + NADPH in the cytoplasm. Isocitrate dehydrogenase (NADP), no gene assigned.
- Acetyl-CoA + H2O + Oxaloacetate => Citrate + CoA + H+ in the cytoplasm. Citrate synthase (EC 2.3.3.1, 2.3.3.16, 2.3.3.3), no gene assigned.

Inositol Metabolism
- CoA + Malonate semialdehyde + NAD+ => Acetyl-CoA + CO2 + NADH in the cytoplasm. Methylmalonate-semialdehyde dehydrogenase (malonic semialdehyde) (EC 1.2.1, 1.2.1.18, 1.2.1.27), no gene assigned.

Alternate Carbon and Nitrogen source, Amines and Polyamines Metabolism
- Betaine aldehyde + H2O + NADP+ => Glycine betaine + 2 H+ + NADPH in the cytoplasm. Betaine-aldehyde dehydrogenase (EC 1.2.1.8), no gene assigned.

Glycine, serine, alanine, and threonine metabolism
- 3-Phospho-D-glycerate + NAD+ <=> 3-Phosphohydroxypyruvate + H+ + NADH in the cytoplasm. Phosphoglycerate dehydrogenase, no gene assigned.

Aminosugars metabolism
- N-Acetyl-D-glucosamine 6-phosphate <=> N-Acetyl-D-glucosamine 1-phosphate in the cytoplasm. Phosphoacetylglucosamine mutase (EC 5.4.2.3), no gene assigned.

Methionine metabolism;Urea cycle and metabolism of amino groups
- S-Adenosylmethioninamine + Putrescine => 5-Methylthioadenosine + H+ + Spermidine in the cytoplasm. Spermidine synthase (EC 2.5.1.16), no gene assigned.

NAD Metabolism
- H+ + Nicotinate + 5-Phospho-alpha-D-ribose 1-diphosphate <=> Nicotinate D-ribonucleotide + Diphosphate in the cytoplasm. NAPRTase (rev), no gene assigned.

Ubiquinone and other terpenoid-quinone biosynthesis
- O-Succinylbenzoyl-CoA => CoA + 1,4-Dihydroxy-2-naphthoate in the cytoplasm. Naphthoate synthase, no gene assigned.
- 2-Oxoglutarate + H+ + Isochorismate => 2-Succinyl-6-hydroxy-2,4-cyclohexadiene-1-carboxylate + CO2 + Pyruvate in the cytoplasm. 2 succinyl 6 hydroxy 2 4 cyclohexadiene 1 carboxylate synthase, no gene assigned.

Peptidoglycan Metabolism
- UDP-N-acetylmuramoyl-L-alanyl-D-glutamyl-L-lysyl-D-alanyl-D-alanine + Undecaprenyl phosphate => Undecaprenyl-diphospho-N-acetylmuramoyl-L-alanyl-D-glutamyl-L-lysyl-D-alanyl-D-alanine + UMP in the cytoplasm. Phospho N acetylmuramoyl pentapeptide transferase alpha glutamate (EC 2.7.8.13), no gene assigned.

Glycine, serine and threonine metabolism;Lysine biosynthesis
- L-Homoserine + NADP+ <=> L-Aspartate 4-semialdehyde + H+ + NADPH in the cytoplasm. Homoserine dehydrogenase (NADPH) (EC 1.1.1.3), no gene assigned.
- L-Aspartate 4-semialdehyde + NADP+ + Phosphate <=> 4-Phospho-L-aspartate + H+ + NADPH in the cytoplasm. Aspartate-semialdehyde dehydrogenase (EC 1.2.1.11), no gene assigned.

Polyprenyl Metabolism
- All trans Decaprenyl diphosphate + Isopentenyl diphosphate => Diphosphate + Undecaprenyl diphosphate in the cytoplasm. Undecaprenyl-diphosphate synthase, no gene assigned.

poly(ribitol phosphate) wall teichoic acid biosynthesis I (B. subtilis)
- UDP-N-acetyl-D-mannosamine + Undecaprenyl diphospho N-acetyl-glucosamine <=> N-Acetyl-beta-D-mannosaminyl-1,4-N-acetyl-D- glucosaminyldiphosphoundecaprenol + UDP in the cytoplasm. N-acetylmannosaminyltransferase (EC 2.4.1.187), no gene assigned.

Penicillin and cephalosporin biosynthesis
- Cephalosporin C + H2O <=> Acetate + Deacetylcephalosporin C + H+ in the cytoplasm. cephalosporin C deacetylase, no gene assigned.

Raffinose Metabolism
- H2O + Raffinose => D-Fructose + Melibiose in the cytoplasm. Raffinose hydrolyzing enzyme (EC 3.2.1.26), no gene assigned.

kanosamine biosynthesis II
- D-Glucose 6-phosphate + NAD+ => 3-Dehydro-D-glucose6-phosphate + H+ + NADH in the cytoplasm. D-glucose-6-phosphate:NAD[c] +oxidoreductase, no gene assigned.

Cysteine and methionine metabolism
- H2O + L-Methionine + Oxidized thioredoxin <=> L-Methionine Sulfoxide + Reduced thioredoxin in the cytoplasm. Peptide methionine sulfoxide reductase MsrA (EC 1.8.4.11), no gene assigned.

Amino acid metabolism: Glycine, Serine and Threonine metabolism
- 3-Phosphohydroxypyruvate + L-Glutamate <=> 2-Oxoglutarate + O-Phospho-L-serine in the cytoplasm. Phosphoserine transaminase (EC 2.6.1.52), no gene assigned.

Cell wall
- 45 CDPglycerol + H2O + UDP-N-acetyl-D-glucosamine + UDP-N-acetyl-D-mannosamine + 45 UDPglucose => 45 CMP + Glycerol teichoic acid n45 unlinked glucose substituted + 91 H+ + 46 UDP + UMP in the cytoplasm. Glycerol teichoic acid  n45   unlinked  glucose substituted, no gene assigned.
- 2400 D-Alanine + 2400 ATP + 2400 CDPglycerol + Diglucosyl 1 2 diacylglycerol + 2400 H2O => 2400 AMP + 2400 CMP + 4800 H+ + Lipoteichoic acid n24 linked D alanine substituted + 2400 Diphosphate in the cytoplasm. Lipoteichoic acid synthesis  n24   unliked  D alanine substituted, no gene assigned.

Glyoxylate Metabolism
- Glycolate + NADP+ <=> Glyoxylate + H+ + NADPH in the cytoplasm. Glyoxylate reductase (EC 1.1.1.26)|Glyoxylate reductase (EC 1.1.1.79)|hydroxypyruvate reductase (EC 1.1.1.81), no gene assigned.
- 2 Glyoxylate + H+ => 2 Hydroxy 3 oxopropanoate + CO2 in the cytoplasm. Glyoxalate carboligase (EC 4.1.1.47), no gene assigned.

Amino acid metabolism: Cysteine and Methionine metabolism
- Acetyl-CoA + L-Homoserine => O-Acetyl-L-homoserine + CoA in the cytoplasm. Acetyl-CoA:L-homoserineO-acetyltransferase, no gene assigned.
- Hydrogen sulfide + L-Serine <=> L-Cysteine + H2O in the cytoplasm. L-cysteine, no gene assigned.

Amino acid metabolism: Proline and Arginine metabolism
- N2-Acetyl-L-ornithine + L-Glutamate <=> N-Acetyl-L-glutamate + Ornithine in the cytoplasm. Ornithine transacetylase, no gene assigned.

Riboflavin metabolism
- GTP + 3 H2O => 2 5 Diamino 6 hydroxy 4 5 phosphoribosylamino pyrimidine + Formate + 2 H+ + Diphosphate in the cytoplasm. GTP cyclohydrolase II, no gene assigned.
- 5-Amino-6-(5-phosphoribosylamino)uracil + H+ + NADPH => 5-Amino-6-(5-phosphoribitylamino)uracil + NADP+ in the cytoplasm. 5-amino-6-(5-phosphoribosylamino)uracil reductase (EC 1.1.1.193), no gene assigned.

Phosphate and sulfur
- Ethanesulfonate + Reduced FMN + O2 => Acetaldehyde + FMN + H2O + Sulfite in the cytoplasm. Alkanesulfonate monooxygenase (EC 1.14.14.5), no gene assigned.

acetyl-CoA fermentation to butanoate II
- Acetoacetyl-CoA + H+ + NADPH => (S)-3-Hydroxybutanoyl-CoA + NADP+ in the cytoplasm. (S)-3-hydroxybutanoyl-CoA:NADP+oxidoreductase, no gene assigned.

Phenylacetyl-CoA pathway
- (3S)-3-Hydroxyadipyl-CoA => Hydrogen + 3-Oxoadipyl-CoA in the cytoplasm. 3-hydroxyadipyl-CoA dehydrogenase, no gene assigned.

Ascorbate and aldarate metabolism
- D Glucurone + 2 H2O + NAD+ => D-Glucarate + 3 H+ + NADH in the cytoplasm. Aldehyde dehydrogenase  D Glucuronolactone  NADH (EC 1.2.1.3), no gene assigned.
- D-Glucarate => 2-Dehydro-3-deoxy-D-glucarate + H2O in the cytoplasm. Glucarate dehydratase (EC 4.2.1.40), no gene assigned.

molybdenum cofactor biosynthesis
- H+ + Molybdate + Adenylated molybdopterin => AMP + H2O + Molybdenum cofactor in the cytoplasm. adenylyl-molybdopterin:molybdatemolybdatetransferase(AMP-forming), no gene assigned.

Citrate cycle (TCA cycle)
- 3-Carboxy-1-hydroxypropyl-ThPP + Lipoamide <=> S-Succinyldihydrolipoamide|S-Succinyldihydrolipoamide-E|[Dihydrolipoyllysine-residue succinyltransferase] S-succinyldihydrolipoy... <Preview truncated at 128 characters> + Thiamine diphosphate in the cytoplasm. 2-oxoglutarate dehydrogenase E1 component (EC 1.2.4.2), no gene assigned.
- CoA + S-Succinyldihydrolipoamide|S-Succinyldihydrolipoamide-E|[Dihydrolipoyllysine-residue succinyltransferase] S-succinyldihydrolipoy... <Preview truncated at 128 characters> => Dihydrolipoamide + Succinyl-CoA in the cytoplasm. Dihydrolipoamide succinyltransferase component (E2) of 2-oxoglutarate dehydrogenase complex (EC 2.3.1.61), no gene assigned.

Galactose metabolism
- H2O + Raffinose <=> D-Galactose + Sucrose in the cytoplasm. Alpha-galactosidase (EC 3.2.1.22), no gene assigned.
- ATP + D-Galactose => ADP + Alpha-D-Galactose 1-phosphate + H+ in the cytoplasm. Galactokinase, no gene assigned.

Anaplerotic Reactions
- Methylisocitrate <=> Pyruvate + Succinate in the cytoplasm. Methylisocitrate lyase (EC 4.1.3.30), no gene assigned.

Transport, Vacuolar
- H+ [extracellular space] + L-Isoleucine [extracellular space] => H+ [cytoplasm] + L-Isoleucine [cytoplasm]. L isoleucine reversible transport via proton symport, no gene assigned.

Transport, glyoxysome
- L-Alanine [extracellular space] + Sodium [extracellular space] <=> L-Alanine [cytoplasm] + Sodium [cytoplasm]. sodium/alanine symporter family protein, no gene assigned.

Peptidoglycan biosynthesis
- Di trans poly cis Undecaprenyl diphosphate + H2O => H+ + Phosphate + Undecaprenyl phosphate in the cytoplasm. Undecaprenyl-diphosphatase (EC 3.6.1.27), no gene assigned.

Amino acid metabolism: Homoserine biosynthesis
- L-Aspartate 4-semialdehyde + H+ + NADH <=> L-Homoserine + NAD+ in the cytoplasm. Homoserine dehydrogenase  NADH   irreversible (EC 1.1.1.3), no gene assigned.

Glutamate metabolism;Nitrogen metabolism;Arginine and proline metabolism
- L-Glutamate + H2O + NAD+ => 2-Oxoglutarate + H+ + NADH + Ammonium in the cytoplasm. Glutamate dehydrogenase  NAD (EC 1.4.1.2, 1.4.1.3, 1.4.1.4), no gene assigned.

Cysteine metabolism;Sulfur metabolism
- Acetyl-CoA + L-Serine <=> O-Acetyl-L-serine + CoA in the cytoplasm. Serine O-acetyltransferase (EC 2.3.1.30), no gene assigned.

biotin biosynthesis II
- 8-Amino-7-oxononanoate + L-Lysine <=> 7,8-Diaminononanoate + L-2-Aminoadipate 6-semialdehyde|2-Aminoadipate 6-semialdehyde in the cytoplasm. L-lysine:8-amino-7-oxononanoateaminotransferase, no gene assigned.

Cysteine Metabolism
- 5 H+ + 3 NADPH + Sulfite => 3 H2O + Hydrogen sulfide + 3 NADP+ in the cytoplasm. Sulfite reductase (NADPH2) (EC 1.8.1.2), no gene assigned.
- O-Acetyl-L-serine + Hydrogen sulfide => Acetate + L-Cysteine + H+ in the cytoplasm. Cysteine synthase (EC 2.5.1.47, 2.5.1.65), no gene assigned.

Lipoic acid metabolism
- Apoprotein + Lipoyl-AMP <=> AMP + H+ + Protein N6-(lipoyl)lysine in the cytoplasm. Lipoate-protein ligase A, no gene assigned.

Tyrosine, Tryptophan, and Phenylalanine Metabolism
- Anthranilate + 5-Phospho-alpha-D-ribose 1-diphosphate => Diphosphate + N-(5-Phospho-D-ribosyl)anthranilate in the cytoplasm. Anthranilate phosphoribosyltransferase (EC 2.4.2.18), no gene assigned.

Fatty Acid Metabolism
- Butanoyl-CoA + FAD => Crotonoyl-CoA + FADH2 in the cytoplasm. Acyl-CoA dehydrogenase (butanoyl-CoA) (EC 1.3.3.6, 1.3.8.1, 1.3.8.7), no gene assigned.

Thiamine metabolism
- ATP + Thiamin => AMP + Thiamine diphosphate in the cytoplasm. Thiamine diphosphokinase (EC 2.7.6.2), no gene assigned.

Phosphonate and phosphinate metabolism
- Acetyl-CoA + Demethylphosphinothricin|(2S)-2-Amino-4-(hydroxyphosphinyl)butanoic acid => CoA + N-Acetyldemethylphosphinothricin|N-Adpt in the cytoplasm. Putative phosphinothricin acetyltransferase ywnh (PPT N-acetyltransferase) (EC 2.3.1.183), no gene assigned.

Tryptophan metabolism
- (S)-3-Hydroxybutanoyl-CoA <=> Crotonoyl-CoA + H2O in the cytoplasm. 3-hydroxyacyl-CoA dehydratase (3-hydroxybutanoyl-CoA) (EC 4.2.1.150, 4.2.1.17, 4.2.1.55), no gene assigned.

Purine synthesis
- Adenosine + DGTP => AMP + DGDP + H+ in the cytoplasm. Adenosine kinase, no gene assigned.

Cofactor biosynthesis: Biotin biosynthesis
- ATP + CO2 + 7,8-Diaminononanoate => ADP + Dethiobiotin + 3 H+ + Phosphate in the cytoplasm. Dethiobiotin synthase (EC 6.3.3.3), no gene assigned.

Pantothenate and CoA biosynthesis
- 3-Methyl-2-oxobutanoate + H2O + 5,10-Methylenetetrahydrofolate => 2-Dehydropantoate + 5,6,7,8-Tetrahydrofolate in the cytoplasm. 3-methyl-2-oxobutanoate hydroxymethyltransferase (EC 2.1.2.11), no gene assigned.

Biosynthesis of steroids
- 4-(cytidine 5-diphospho)-2-C-methyl-D-erythritol + ATP => 2-phospho-4-(cytidine 5-diphospho)-2-C-methyl-D-erythritol + ADP + H+ in the cytoplasm. 4-(cytidine 5-diphospho)-2-C-methyl-D-erythritol kinase (EC 2.7.1.148), no gene assigned.
- Dimethylallyl diphosphate + Isopentenyl diphosphate => Geranyl diphosphate + Diphosphate in the cytoplasm. Dimethylallyltranstransferase (EC 2.5.1.1), no gene assigned.

Glycine and Serine Metabolism
- NADP+ + D-Serine <=> 2-Aminomalonate semialdehyde + H+ + NADPH in the cytoplasm. D-serine dehydrogenase, no gene assigned.
- H2O + O-Phospho-L-serine => Phosphate + L-Serine in the cytoplasm. Phosphoserine phosphatase (L-serine) (EC 3.1.3.3), no gene assigned.

Amino acid metabolism: Lysine biosynthesis
- LL-2,6-Diaminoheptanedioate <=> Meso-2,6-Diaminoheptanedioate in the cytoplasm. Diaminopimelate epimerase, no gene assigned.

Tyrosine metabolism
- 2-Oxoglutarate + L-Tyrosine <=> 3-(4-Hydroxyphenyl)pyruvate + L-Glutamate in the cytoplasm. Tyrosine transaminase (EC 2.6.1.1, 2.6.1.5, 2.6.1.57), no gene assigned.

Inositol phosphate metabolism
- H2O + myo-Inositol 4-phosphate|D-myo-Inositol 4-phosphate|1D-myo-Inositol 4-phosphate|1D-myo-Inositol 4-monophosphate|Inositol 4-phosp... <Preview truncated at 128 characters> => H+ + Myo-Inositol + Phosphate in the cytoplasm. Myo-inositol-1(or 4)-monophosphatase (EC 3.1.3.25), no gene assigned.
- 1D-myo-Inositol 3-phosphate|D-myo-Inositol 3-phosphate|myo-Inositol 3-phosphate|Inositol 3-phosphate|1D-myo-Inositol 3-monophosp... <Preview truncated at 128 characters> + H2O => H+ + Myo-Inositol + Phosphate in the cytoplasm. Myo-inositol-1(or 4)-monophosphatase (EC 3.1.3.25), no gene assigned.

COA SYNTHESIS
- N-((R)-4-Phosphopantothenoyl)-L-cysteine + H+ => CO2 + Pantetheine 4-phosphate in the cytoplasm. Phosphopantothenoylcysteine decarboxylase (EC 4.1.1.36), no gene assigned.

Glutathione metabolism
- R-S-Cysteinylglycine + H2O => S-Substituted L-cysteine|R-S-Cysteine + Glycine in the cytoplasm. Probable cytosol aminopeptidase (EC 3.4.11.1) (Leucine aminopeptidase) (LAP) (Leucyl aminopeptidase), no gene assigned.

Glycolysis / Gluconeogenesis;Alanine and aspartate metabolism
- S-Acetyldihydrolipoamide + CoA <=> Acetyl-CoA + Dihydrolipoamide in the cytoplasm. Pyruvate dehydrogenase (dihydrolipoamide) reversible (EC 2.3.1.12, 2.3.1.168), no gene assigned.

Phenylalanine metabolism
- 2-Oxoglutarate + D-Phenylalanine <=> D-Glutamate + Phenylpyruvate in the cytoplasm. D-alanine aminotransferase (EC 2.6.1.21) (D-aspartate aminotransferase) (D-amino acid aminotransferase) (D-amino acid transamina... <Preview truncated at 128 characters>, no gene assigned.

N6-L-threonylcarbamoyladenosine37-modified tRNA biosynthesis
- ATP + H+ + Bicarbonate + L-Threonine => H2O + L-Threonylcarbamoyladenylate + Diphosphate in the cytoplasm. ATP:L-threonyl,bicarbonateadenylyltransferase, no gene assigned.

Valine, leucine and isoleucine biosynthesis
- (R)-2,3-Dihydroxy-3-methylpentanoate + NADP+ <=> (R)-3-Hydroxy-3-methyl-2-oxopentanoate + H+ + NADPH in the cytoplasm. Ketol-acid reductoisomerase (EC 1.1.1.86), no gene assigned.
- (S)-2-Aceto-2-hydroxybutanoate <=> (R)-3-Hydroxy-3-methyl-2-oxopentanoate in the cytoplasm. Ketol-acid reductoisomerase (EC 1.1.1.86), no gene assigned.

Terpenoid backbone biosynthesis
- 1-hydroxy-2-methyl-2-(E)-butenyl 4-diphosphate + H+ + NADPH => Dimethylallyl diphosphate + H2O + NADP+ in the cytoplasm. 4-hydroxy-3-methylbut-2-enyl diphosphate reductase (EC 1.17.1.2), no gene assigned.
- 1-hydroxy-2-methyl-2-(E)-butenyl 4-diphosphate + H+ + NADH => H2O + Isopentenyl diphosphate + NAD+ in the cytoplasm. 1-hydroxy-2-methyl-2-(E)-butenyl 4-diphosphate reductase (ipdp), no gene assigned.

Urea cycle/amino group metabolism
- N-Acetyl-L-glutamate 5-semialdehyde + NADP+ + Phosphate <=> N-Acetyl-L-glutamyl 5-phosphate + H+ + NADPH in the cytoplasm. N-acetyl-g-glutamyl-phosphate reductase (EC 1.2.1.38), no gene assigned.

Fatty acid degradation, peroxisome
- Arachidic acid + ATP + CoA => AMP + Arachidyl coenzyme A + Diphosphate in the cytoplasm. Fatty-acid--CoA ligase, no gene assigned.

Methionine and cysteine metabolism
- 2 hydroxy 3 keto 5 methylthiopentenyl 1 phosphate + H2O => 1 2 dihydroxy 3 keto 5 methylthiopentene + H+ + Phosphate in the cytoplasm. 2 hydroxy 3 keto 5 methylthiopentenyl 1 phosphate phophatase, no gene assigned.